Cardiolipin Biosynthesis CL(a-13:0/18:2(9Z,11Z)/i-22:0/i-16:0) (SMP0043618, PW044522)

Organism: Homo sapiens
Category: Disease

Description:
Cardiolipin (CL) is an important component of the inner mitochondrial membrane where it constitutes about 20% of the total lipid composition. It is essential for the optimal function of numerous enzymes that are involved in mitochondrial energy metabolism. (Wikipedia) Cardiolipin biosynthesis occurs mainly in the mitochondria, but there also exists an alternative synthesis route for CDP-diacylglycerol that takes place in the endoplasmic reticulum. This second route may supplement this pathway. All membrane-localized enzymes are coloured dark green in the image. First, dihydroxyacetone phosphate (or glycerone phosphate) from glycolysis is used by the cytosolic enzyme glycerol-3-phosphate dehydrogenase [NAD(+)] to synthesize sn-glycerol 3-phosphate. Second, the mitochondrial outer membrane enzyme glycerol-3-phosphate acyltransferase esterifies an acyl-group to the sn-1 position of sn-glycerol 3-phosphate to form 1-acyl-sn-glycerol 3-phosphate (lysophosphatidic acid or LPA). Third, the enzyme 1-acyl-sn-glycerol-3-phosphate acyltransferase converts LPA into phosphatidic acid (PA or 1,2-diacyl-sn-glycerol 3-phosphate) by esterifying an acyl-group to the sn-2 position of the glycerol backbone. PA is then transferred to the inner mitochondrial membrane to continue cardiolipin synthesis. Fourth, magnesium-dependent phosphatidate cytidylyltransferase catalyzes the conversion of PA into CDP-diacylglycerol. Fifth, CDP-diacylglycerol--glycerol-3-phosphate 3-phosphatidyltransferase synthesizes phosphatidylglycerophosphate (PGP). Sixth, phosphatidylglycerophosphatase and protein-tyrosine phosphatase dephosphorylates PGP to form phosphatidylglycerol (PG). Last, cardiolipin synthase catalyzes the synthesis of cardiolipin by transferring a phosphatidyl group from a second CDP-diacylglycerol to PG. It requires a divalent metal cation cofactor. Newly synthesized cardiolipins undergo remodeling, a process carried out by the enzyme tafazzin. A mutated tafazzin gene disrupts this post-synthetic remodeling and causes Barth syndrome (BTHS), an X-linked human disease (PMID: 16973164). BTHS patients seem to lack acyl specificity and consequently, many potential cardiolipin species can exist (PMID: 16226238).

Steps:
1. NADH + Dihydroxyacetone phosphate + Hydrogen Ion => NAD + Glycerol 3-phosphate; catalysed by Glycerol-3-phosphate dehydrogenase [NAD(+)], cytoplasmic (GPD1)
2. Anteisotridecanoyl-CoA + Glycerol 3-phosphate => Coenzyme A + LPA(a-13:0/0:0); catalysed by Glycerol-3-phosphate acyltransferase 1, mitochondrial (GPAM)
3. LPA(a-13:0/0:0) + (9Z,11Z)-Octadecadienoyl-CoA => Coenzyme A + PA(a-13:0/18:2(9Z,11Z)); catalysed by 1-acyl-sn-glycerol-3-phosphate acyltransferase epsilon (AGPAT5)
4. Cytidine triphosphate + PA(a-13:0/18:2(9Z,11Z)) => CDP-DG(a-13:0/18:2(9Z,11Z)) + Pyrophosphate; catalysed by Phosphatidate cytidylyltransferase 2 (CDS2); EC 2.7.7.41
5. CDP-DG(a-13:0/18:2(9Z,11Z)) + Glycerol 3-phosphate => Cytidine monophosphate + PGP(a-13:0/18:2(9Z,11Z)); catalysed by CDP-diacylglycerol--glycerol-3-phosphate 3-phosphatidyltransferase, mitochondrial (PGS1); EC 2.7.8.5
6. Water + PGP(a-13:0/18:2(9Z,11Z)) => PG(a-13:0/18:2(9Z,11Z)) + Phosphate; catalysed by Phosphatidylglycerophosphatase and protein-tyrosine phosphatase 1 (PTPMT1)
7. PG(a-13:0/18:2(9Z,11Z)) + CDP-DG(i-22:0/i-16:0) => Cytidine monophosphate + CL(a-13:0/18:2(9Z,11Z)/i-22:0/i-16:0); catalysed by Cardiolipin synthase (CRLS1)

Linked pathways:
Glycolysis via Dihydroxyacetone phosphate

Proteins:
Phosphatidate cytidylyltransferase 2 (CDS2, O95674); Cardiolipin synthase (CRLS1, Q9UJA2); CDP-diacylglycerol--glycerol-3-phosphate 3-phosphatidyltransferase, mitochondrial (PGS1, Q32NB8); Glycerol-3-phosphate acyltransferase 1, mitochondrial (GPAM, Q9HCL2); Glycerol-3-phosphate dehydrogenase [NAD(+)], cytoplasmic (GPD1, P21695); Phosphatidylglycerophosphatase and protein-tyrosine phosphatase 1 (PTPMT1, Q8WUK0); 1-acyl-sn-glycerol-3-phosphate acyltransferase epsilon (AGPAT5, Q9NUQ2)

Metabolites:
(9Z,11Z)-Octadecadienoyl-CoA; Anteisotridecanoyl-CoA; CDP-DG(a-13:0/18:2(9Z,11Z)); CDP-DG(i-22:0/i-16:0); CL(a-13:0/18:2(9Z,11Z)/i-22:0/i-16:0); Coenzyme A; Cytidine monophosphate; Cytidine triphosphate; Dihydroxyacetone phosphate; Glycerol 3-phosphate; Hydrogen Ion; LPA(a-13:0/0:0); NAD; NADH; PA(a-13:0/18:2(9Z,11Z)); PG(a-13:0/18:2(9Z,11Z)); PGP(a-13:0/18:2(9Z,11Z)); Phosphate; Pyrophosphate; Water

References:
PMID 16678169, PMID 21173190, PMID 22409430, PMID 18238778, PMID 16460752, PMID 24549054, PMID 7772607, PMID 14702039, PMID 17974005